Inositol phosphate metabolism in Streptococcus mutans TCI 163
Subsystem of AGORA2 Streptococcus mutans TCI 163, a genome-scale metabolic model of Streptococcus mutans TCI 163, version 2.01. It holds 6 reactions and 6 genes.

1. ATP:1D-Myo-Inositol-1, 3, 4, 6-Tetrakisphosphate 5-Phosphotransferase, EC 2.7.1.140
   ATP + myo-inositol 1,3,4,6-tetrakisphosphate(8-) -> ADP + H+ + myo-inositol 1,3,4,5,6-pentakisphosphate(10-)  (cytosol)
   Genes: K7W_RS0106635 or K7W_RS0100480 or WP_019805457.1

2. myo-Inositol-hexakisphosphate 6-phosphohydrolase
   H2O + myo-inositol hexakisphosphate(12-) <-> myo-inositol 1,3,4,5,6-pentakisphosphate(10-) + phosphate  (cytosol)
   Genes: K7W_RS0105695

3. Myo-Inositol 1-Phosphatase, EC 3.1.3.25
   H2O + 1D-myo-inositol 1-phosphate(2-) -> myo-inositol + phosphate  (cytosol)
   Genes: K7W_RS0105105

4. Myo-Inositol 3-Phosphatase, EC 3.1.3.25
   H2O + 1D-myo-inositol 3-phosphate(2-) -> myo-inositol + phosphate  (cytosol)
   Genes: K7W_RS0105105

5. Myo-Inositol 4-Phosphatase, EC 3.1.3.25
   H2O + 1D-myo-inositol 4-phosphate(2-) -> myo-inositol + phosphate  (cytosol)
   Genes: K7W_RS0105105

6. ATP:1-phosphatidyl-1D-myo-inositol-4-phosphate 5-phosphotransferase
   ATP + 1-phosphatidyl-1D-myo-inositol 4-phosphate(3-) <-> ADP + H+ + phosphatidylinositol 4,5-bisphosphate  (cytosol)
   Genes: WP_002261939.1

Genes: K7W_RS0106635, K7W_RS0100480, WP_019805457.1, K7W_RS0105105, K7W_RS0105695, WP_002261939.1